One subsystem of iEcan (maureencarey/paradigm), a genome-scale metabolic model of an organism or community that the file does not name: 3 reactions.
The model file names no subsystems; reactions are grouped by the subsystem or pathway that their identifiers have in BiGG, VMH, KEGG or MetaCyc, so a group may be only a fragment of its pathway.

- Dolichyl phosphate D mannose → Dolichol phosphate C15H27O4P + H+ + Mannan in the cytoplasm. Dolichyl phosphate mannose  protein mannosyltransferase  endoplasmic reticular, no gene assigned. MetaNetX MNXR97727.
- GDP-D-mannose + alpha D mannosyl 2 beta D mannosyl diacetylchitobiosyldiphosphodolichol → GDP + H+ + alpha D mannosyl 3 beta D mannosyl diacetylchitodiphosphodolichol in the cytoplasm. Glycolipid 1 2 alpha D mannosyltransferase  Golgi apparatus (EC 2.4.1.131), no gene assigned. MetaNetX MNXR99770.
- GDP-D-mannose + alpha D mannosyl 3 beta D mannosyl diacetylchitodiphosphodolichol → GDP + H+ + alpha D Mannosyl 4 beta D mannosyl diacetylchitobiosyldiphosphodolichol in the cytoplasm. Glycolipid 1 2 alpha D mannosyltransferase  Golgi apparatus (EC 2.4.1.131), no gene assigned. MetaNetX MNXR99774.

Subsystem: Glycoprotein Metabolism